formylTHFbiosynthesisI, formylTHFbiosynthesisII, folatetransformations, glycinebiosynthesisI, purinedegradationII(anaerobic), folatepolyglutamylationI, photorespiration in an organism or community that the file does not name
Subsystem of Core_model_1_0_0_alpha (Subasree514/Flux_Simulations), a genome-scale metabolic model of an organism or community that the file does not name. It holds 3 reactions.

- L-Serine + Tetrahydrofolate <-> Glycine + H2O + METHYLENE-THF in the cytoplasm. GLYOHMETRANS-RXN:NIL (EC 2.1.2.1), no gene assigned.
- L-Serine + Tetrahydrofolate <-> METHYLENE-THF + Glycine + H2O in the mitochondrion. GLYOHMETRANS-RXN:NIL (EC 2.1.2.1), no gene assigned.
- Tetrahydrofolate + L-Serine <-> Glycine + H2O + METHYLENE-THF in the plastid. GLYOHMETRANS-RXN:NIL (EC 2.1.2.1), no gene assigned.